# Carbon metabolism - Furfurilactobacillus cerevisiae
KEGG pathway fcq01200
Organism: Furfurilactobacillus cerevisiae (Prokaryotes > Bacteria > Bacilli > Furfurilactobacillus)
Genes are placed on KEGG's reference pathway by orthology. The organism may not use every step.
Only part of this genome's gene assignments is listed here.
Class: Pathway map

Pentose phosphate pathway, oxidative phase, glucose-6P => ribulose-5P (module M00006, partly present)
Step 1: beta-D-Glucose 6-phosphate => D-Glucono-1,5-lactone 6-phosphate. Reaction R02736 or R10907.
Step 2: D-Glucono-1,5-lactone 6-phosphate => 6-Phospho-D-gluconate. Reaction R02035.
Step 3: 6-Phospho-D-gluconate => D-Ribulose 5-phosphate. 6-Phospho-D-gluconate + NADP+ <=> D-Ribulose 5-phosphate + CO2 + NADPH + H+ (R01528, EC 1.1.1.44). Catalysed by 6-phosphogluconate dehydrogenase: gndA (ABUE36_12950). Alternatively: 6-Phospho-D-gluconate + NAD+ <=> D-Ribulose 5-phosphate + CO2 + NADH + H+ (R10221, EC 1.1.1.343). Catalysed by 6-phosphogluconate dehydrogenase: gndA.

Further reactions
* 3-Phospho-D-glyceroyl phosphate <=> D-Glyceraldehyde 3-phosphate. D-Glyceraldehyde 3-phosphate + Orthophosphate + NAD+ <=> 3-Phospho-D-glyceroyl phosphate + NADH + H+ (R01061, EC 1.2.1.12). Catalysed by glyceraldehyde 3-phosphate dehydrogenase (phosphorylating): gap (ABUE36_10285).
